# Pyrimidine metabolism - Escherichia coli O145:H28 RM13514 (EHEC)
KEGG pathway ecoo00240
Organism: Escherichia coli O145:H28 RM13514 (EHEC) (Prokaryotes > Bacteria > Enterobacteria > Escherichia)
Projected from a reference pathway through KEGG orthologs, so not all of it need apply to this organism.
Class: Metabolism > Nucleotide metabolism

De novo pyrimidine biosynthesis, glutamine (+ PRPP) => UMP (module M00051, complete in this genome)
Step 1: L-Glutamine => Carbamoyl phosphate. 2 ATP + L-Glutamine + HCO3- + H2O <=> 2 ADP + Orthophosphate + L-Glutamate + Carbamoyl phosphate (R00575, EC 6.3.5.5). Catalysed by carbamoyl-phosphate synthase large subunit: carB (ECRM13514_0033); carbamoyl-phosphate synthase small subunit: carA (ECRM13514_0032).
Step 2: Carbamoyl phosphate => N-Carbamoyl-L-aspartate. Carbamoyl phosphate + L-Aspartate <=> Orthophosphate + N-Carbamoyl-L-aspartate (R01397, EC 2.1.3.2). Catalysed by aspartate carbamoyltransferase catalytic subunit: pyrB (ECRM13514_5510); aspartate carbamoyltransferase regulatory subunit: pyrI (ECRM13514_5509).
Step 3: N-Carbamoyl-L-aspartate <=> (S)-Dihydroorotate. (S)-Dihydroorotate + H2O <=> N-Carbamoyl-L-aspartate (R01993, EC 3.5.2.3). Catalysed by dihydroorotase: pyrC (ECRM13514_1352).
Step 4: (S)-Dihydroorotate <=> Orotate. (S)-Dihydroorotate + Quinone <=> Orotate + Hydroquinone (R01868, EC 1.3.5.2). Catalysed by dihydroorotate dehydrogenase: pyrD (ECRM13514_1052).
Step 5: Orotate + 5-Phospho-alpha-D-ribose 1-diphosphate <=> Orotidine 5'-phosphate. Orotidine 5'-phosphate + Diphosphate <=> Orotate + 5-Phospho-alpha-D-ribose 1-diphosphate (R01870, EC 2.4.2.10). Catalysed by orotate phosphoribosyltransferase: pyrE (ECRM13514_4631).
Step 6: Orotidine 5'-phosphate => UMP. Orotidine 5'-phosphate <=> UMP + CO2 (R00965, EC 4.1.1.23). Catalysed by orotidine-5'-phosphate decarboxylase: pyrF (ECRM13514_1700).

Pyrimidine deoxyribonucleotide biosynthesis, UDP => dTTP (module M00938, complete in this genome)
Step 1: UDP => dUDP. dUDP + Thioredoxin disulfide + H2O <=> Thioredoxin + UDP (R02018, EC 1.17.4.1). Catalysed by ribonucleoside-diphosphate reductase alpha chain: nrdA (ECRM13514_2988), nrdE (ECRM13514_3515); ribonucleoside-diphosphate reductase beta chain: nrdB (ECRM13514_2989), nrdF (ECRM13514_3516).
Step 2: dUDP <=> dUTP. ATP + dUDP <=> ADP + dUTP (R02331, EC 2.7.4.6). Catalysed by nucleoside-diphosphate kinase: ndk (ECRM13514_3348).
Step 3: dUTP => dUMP. dUTP + H2O <=> dUMP + Diphosphate (R02100, EC 3.6.1.23). Catalysed by dUTP diphosphatase: dut (ECRM13514_4629).
Step 4: dUMP => dTMP. dUMP + 5,10-Methylenetetrahydrofolate <=> Dihydrofolate + dTMP (R02101, EC 2.1.1.45). Catalysed by thymidylate synthase: thyA (ECRM13514_3690).
Step 5: dTMP => dTDP. ATP + dTMP <=> ADP + dTDP (R02094, EC 2.7.4.9). Catalysed by dTMP kinase: tmk (ECRM13514_1390).
Step 6: dTDP <=> dTTP. ATP + dTDP <=> ADP + dTTP (R02093, EC 2.7.4.6). Catalysed by nucleoside-diphosphate kinase: ndk.

Pyrimidine ribonucleotide biosynthesis, UMP => UDP/UTP,CDP/CTP (module M00052, complete in this genome)
Step 1: UMP <=> UDP. ATP + UMP <=> ADP + UDP (R00158, EC 2.7.4.22). Catalysed by uridylate kinase: pyrH (ECRM13514_0178).
Step 2: UDP <=> UTP. ATP + UDP <=> ADP + UTP (R00156, EC 2.7.4.6). Catalysed by nucleoside-diphosphate kinase: ndk.
Step 3: UTP => CTP. ATP + UTP + Ammonia <=> ADP + Orthophosphate + CTP (R00571, EC 6.3.4.2). Catalysed by CTP synthase: pyrG (ECRM13514_3639). Alternatively: ATP + UTP + L-Glutamine + H2O <=> ADP + Orthophosphate + CTP + L-Glutamate (R00573, EC 6.3.4.2). Catalysed by CTP synthase: pyrG.
Step 4: CTP <=> CDP. ATP + CDP <=> ADP + CTP (R00570, EC 2.7.4.6). Catalysed by nucleoside-diphosphate kinase: ndk.

Pyrimidine degradation, uracil => 3-hydroxypropanoate (module M00939, complete in this genome)
Step 1: Uracil => (Z)-3-Ureidoacrylate peracid. Uracil + Reduced FMN + Oxygen <=> (Z)-3-Ureidoacrylate peracid + FMN (R09936, EC 1.14.99.46). Catalysed by pyrimidine oxygenase: rutA (ECRM13514_1189); flavin reductase: rutF (ECRM13514_1184).
Step 2: (Z)-3-Ureidoacrylate peracid => (Z)-3-Peroxyaminoacrylate. (Z)-3-Ureidoacrylate peracid + H2O <=> (Z)-3-Peroxyaminoacrylate + Carbamate (R09947, EC 3.5.1.110). Catalysed by ureidoacrylate peracid hydrolase: rutB (ECRM13514_1188).
Step 3: (Z)-3-Peroxyaminoacrylate <=> Aminoacrylate (R09982). Catalysed by aminoacrylate peracid reductase: rutC (ECRM13514_1187).
Step 4: Aminoacrylate => 3-Oxopropanoate. Aminoacrylate + H2O <=> 3-Oxopropanoate + Ammonia (R09983, EC 3.5.1.-). Catalysed by aminoacrylate hydrolase: rutD (ECRM13514_1186).
Step 5: 3-Oxopropanoate => 3-Hydroxypropanoate. 3-Hydroxypropanoate + NADP+ <=> 3-Oxopropanoate + NADPH + H+ (R09289, EC 1.1.1.-). Catalysed by 3-hydroxypropanoate dehydrogenase: rutE (ECRM13514_1185); 3-hydroxy acid dehydrogenase / malonic semialdehyde reductase: ydfG (ECRM13514_1851).

Deoxyribonucleotide biosynthesis, ADP/GDP/CDP/UDP => dATP/dGTP/dCTP/dUTP (module M00053, complete in this genome)
Step 1: ADP => dADP. dADP + Thioredoxin disulfide + H2O <=> Thioredoxin + ADP (R02017, EC 1.17.4.1). Catalysed by ribonucleoside-diphosphate reductase alpha chain: nrdA, nrdE; ribonucleoside-diphosphate reductase beta chain: nrdB, nrdF.
Step 2: dADP => dATP. ATP + dADP <=> ADP + dATP (R01137, EC 2.7.4.6). Catalysed by nucleoside-diphosphate kinase: ndk.
Step 3: New starting compound: GDP => dGDP. dGDP + Thioredoxin disulfide + H2O <=> GDP + Thioredoxin (R02019, EC 1.17.4.1). Catalysed by ribonucleoside-diphosphate reductase alpha chain: nrdA, nrdE; ribonucleoside-diphosphate reductase beta chain: nrdB, nrdF.
Step 4: dGDP => dGTP. ATP + dGDP <=> ADP + dGTP (R01857, EC 2.7.4.6). Catalysed by nucleoside-diphosphate kinase: ndk.
Step 5: New starting compound: CDP => dCDP. dCDP + Thioredoxin disulfide + H2O <=> Thioredoxin + CDP (R02024, EC 1.17.4.1). Catalysed by ribonucleoside-diphosphate reductase alpha chain: nrdA, nrdE; ribonucleoside-diphosphate reductase beta chain: nrdB, nrdF.
Step 6: dCDP <=> dCTP. ATP + dCDP <=> ADP + dCTP (R02326, EC 2.7.4.6). Catalysed by nucleoside-diphosphate kinase: ndk.
Step 7: New starting compound: UDP => dUDP. Reaction R02018 (nrdA, nrdE, nrdB, nrdF), as in step 1 of module M00938.
Step 8: dUDP <=> dUTP. Reaction R02331 (ndk), as in step 2 of module M00938.

Pyrimidine degradation, uracil => beta-alanine, thymine => 3-aminoisobutanoate (module M00046, partly present)
Step 1: Uracil <=> 5,6-Dihydrouracil. 5,6-Dihydrouracil + NAD+ <=> Uracil + NADH + H+ (R00977, EC 1.3.1.1). Catalysed by dihydropyrimidine dehydrogenase (NAD+) subunit PreT: ECRM13514_2908; dihydropyrimidine dehydrogenase (NAD+) subunit PreA: yeiA (ECRM13514_2909).
Step 2: 5,6-Dihydrouracil <=> 3-Ureidopropionate. 5,6-Dihydrouracil + H2O <=> 3-Ureidopropionate (R02269, EC 3.5.2.2). Catalysed by dihydropyrimidinase: ygeZ (ECRM13514_3728).
Step 3: 3-Ureidopropionate => beta-Alanine. Reaction R00905. No gene is listed for this step.
Step 4: New starting compound: Thymine <=> (R)-5,6-Dihydrothymine. (R)-5,6-Dihydrothymine + NAD+ <=> Thymine + NADH + H+ (R11026, EC 1.3.1.1). Catalysed by dihydropyrimidine dehydrogenase (NAD+) subunit PreT: ECRM13514_2908; dihydropyrimidine dehydrogenase (NAD+) subunit PreA: yeiA.
Step 5: (R)-5,6-Dihydrothymine <=> (R)-3-Ureidoisobutyrate. (R)-5,6-Dihydrothymine + H2O <=> (R)-3-Ureidoisobutyrate (R03055, EC 3.5.2.2). Catalysed by dihydropyrimidinase: ygeZ.
Step 6: (R)-3-Ureidoisobutyrate => (R)-3-Amino-2-methylpropanoate. Reaction R04666. No gene is listed for this step.

Further reactions
* Uracil => UMP. UMP + Diphosphate <=> Uracil + 5-Phospho-alpha-D-ribose 1-diphosphate (R00966, EC 2.4.2.9). Catalysed by uracil phosphoribosyltransferase: upp (ECRM13514_3321).
* UMP => Uridine. UMP + H2O <=> Uridine + Orthophosphate (R00963, EC 3.1.3.5, 3.1.3.-). Catalysed by 5'-nucleotidase: nagD (ECRM13514_0696); 5'/3'-nucleotidase: surE (ECRM13514_3596); pyrimidine 5'-nucleotidase: yjjG (ECRM13514_5635); 5'-nucleotidase / UDP-sugar diphosphatase: ushA (ECRM13514_0363).
* Uridine => UMP. ATP + Uridine <=> ADP + UMP (R00964, EC 2.7.1.48). Catalysed by uridine kinase: udk (ECRM13514_2787).
* Uracil <=> Pseudouridine 5'-phosphate. Uracil + D-Ribose 5-phosphate <=> Pseudouridine 5'-phosphate + H2O (R01055, EC 4.2.1.70). Catalysed by pseudouridylate synthase: yeiN (ECRM13514_2927).
* UMP => Uracil. UMP + H2O <=> Uracil + D-Ribose 5-phosphate (R12955, EC 3.2.2.10). Catalysed by pyrimidine/purine-5'-nucleotide nucleosidase: ygdH (ECRM13514_3657).
* Uridine => UMP. UTP + Uridine <=> UDP + UMP (R00967). Catalysed by uridine kinase: udk.
* Uridine => UMP. GTP + Uridine <=> GDP + UMP (R00968, EC 2.7.1.48). Catalysed by uridine kinase: udk.
* Uridine => UMP. ITP + Uridine <=> IDP + UMP (R00970). Catalysed by uridine kinase: udk.
* Uridine => Uracil. Uridine + H2O <=> Uracil + D-Ribose (R01080, EC 3.2.2.8). Catalysed by pyrimidine-specific ribonucleoside hydrolase: rihA (ECRM13514_0675); ribosylpyrimidine nucleosidase: rihB (ECRM13514_2924); non-specific riboncleoside hydrolase: yaaF (ECRM13514_0029).
* Uridine <=> Uracil. Uridine + Orthophosphate <=> Uracil + alpha-D-Ribose 1-phosphate (R01876, EC 2.4.2.2, 2.4.2.3). Catalysed by uridine phosphorylase: udp (ECRM13514_4904); purine/pyrimidine-nucleoside phosphorylase: yaiE (ECRM13514_0457).
* Uridine => UMP. dGTP + Uridine <=> dGDP + UMP (R01880). Catalysed by uridine kinase: udk.
* Uridine => UMP. dTTP + Uridine <=> dTDP + UMP (R02097). Catalysed by uridine kinase: udk.
* Uridine => UMP. dCTP + Uridine <=> dCDP + UMP (R02327). Catalysed by uridine kinase: udk.
* Uridine => UMP. dUTP + Uridine <=> dUDP + UMP (R02332). Catalysed by uridine kinase: udk.
* dUMP => dUDP. ATP + dUMP <=> ADP + dUDP (R02098, EC 2.7.4.9). Catalysed by dTMP kinase: tmk.
* dUMP => Deoxyuridine. dUMP + H2O <=> Deoxyuridine + Orthophosphate (R02102, EC 3.1.3.5, 3.1.3.89, 3.1.3.-). Catalysed by 5'-nucleotidase: nagD; 5'/3'-nucleotidase: surE; 5'-nucleotidase: ECRM13514_5192; 5'-deoxynucleotidase: yfbR (ECRM13514_3047); pyrimidine 5'-nucleotidase: yjjG; 5'-nucleotidase / UDP-sugar diphosphatase: ushA.
* Deoxyuridine => dUMP. ATP + Deoxyuridine <=> ADP + dUMP (R02099, EC 2.7.1.21). Catalysed by thymidine kinase: tdk (ECRM13514_1606).
* Deoxyuridine <=> Uracil. Deoxyuridine + Orthophosphate <=> Uracil + 2-Deoxy-D-ribose 1-phosphate (R02484, EC 2.4.2.3, 2.4.2.4). Catalysed by uridine phosphorylase: udp; thymidine phosphorylase: deoA (ECRM13514_5677).
* dTMP => Thymidine. dTMP + H2O <=> Thymidine + Orthophosphate (R01569, EC 3.1.3.5, 3.1.3.89, 3.1.3.-). Catalysed by 5'-nucleotidase: nagD; 5'/3'-nucleotidase: surE; 5'-nucleotidase: ECRM13514_5192; 5'-deoxynucleotidase: yfbR; pyrimidine 5'-nucleotidase: yjjG; 5'-nucleotidase / UDP-sugar diphosphatase: ushA.
* Thymidine => dTMP. ATP + Thymidine <=> ADP + dTMP (R01567, EC 2.7.1.21). Catalysed by thymidine kinase: tdk.
* dTMP => Thymine. dTMP + H2O <=> Thymine + 2-Deoxy-D-ribose 1-phosphate (R12956, EC 3.2.2.10). Catalysed by pyrimidine/purine-5'-nucleotide nucleosidase: ygdH.
* Thymidine <=> Thymine + 2-Deoxy-D-ribose 1-phosphate. Thymidine + Orthophosphate <=> Thymine + 2-Deoxy-D-ribose 1-phosphate (R01570, EC 2.4.2.2, 2.4.2.4). Catalysed by thymidine phosphorylase: deoA; purine/pyrimidine-nucleoside phosphorylase: yaiE.
* dTTP => dTMP. dTTP + H2O <=> dTMP + Diphosphate (R11323, EC 3.6.1.9, 3.6.1.-). Catalysed by nucleoside triphosphate diphosphatase: mazG (ECRM13514_3640); nucleoside triphosphate pyrophosphatase: maf_2 (ECRM13514_4200).
* Ureidoacrylate => Aminoacrylate + Carbamate. Ureidoacrylate + H2O <=> Aminoacrylate + Carbamate (R09980, EC 3.5.1.110). Catalysed by ureidoacrylate peracid hydrolase: rutB.
* UTP => UMP. UTP + H2O <=> UMP + Diphosphate (R00662, EC 3.6.1.9, 3.6.1.-). Catalysed by nucleoside triphosphate diphosphatase: mazG; nucleoside triphosphate pyrophosphatase: maf_2; UTP pyrophosphatase: ygjP (ECRM13514_4047).
* UTP => dUTP. UTP + Formate <=> dUTP + CO2 + H2O (R11635, EC 1.1.98.6). Catalysed by ribonucleoside-triphosphate reductase (formate): nrdD (ECRM13514_5502).
* CTP => CMP. CTP + H2O <=> CMP + Diphosphate (R00515, EC 3.6.1.65, 3.6.1.9, 3.6.1.-). Catalysed by nucleoside triphosphate diphosphatase: mazG; nucleoside triphosphate pyrophosphatase: maf_2; (d)CTP diphosphatase: ECRM13514_2257.
* CMP => Cytosine. CMP + H2O <=> Cytosine + D-Ribose 5-phosphate (R00510, EC 3.2.2.10). Catalysed by pyrimidine/purine-5'-nucleotide nucleosidase: ygdH.
* Cytosine => Uracil. Cytosine + H2O <=> Uracil + Ammonia (R00974, EC 3.5.4.1). Catalysed by cytosine/creatinine deaminase: codA (ECRM13514_0513).
* Cytosine <=> Cytidine. Cytidine + Orthophosphate <=> Cytosine + alpha-D-Ribose 1-phosphate (R02296, EC 2.4.2.2). Catalysed by purine/pyrimidine-nucleoside phosphorylase: yaiE.
* Cytidine => CMP. ATP + Cytidine <=> ADP + CMP (R00513, EC 2.7.1.48). Catalysed by uridine kinase: udk.
* CMP => Cytidine. CMP + H2O <=> Cytidine + Orthophosphate (R00511, EC 3.1.3.5, 3.1.3.-). Catalysed by 5'-nucleotidase: nagD; 5'/3'-nucleotidase: surE; pyrimidine 5'-nucleotidase: yjjG; 5'-nucleotidase / UDP-sugar diphosphatase: ushA.
* Cytidine => CMP. UTP + Cytidine <=> UDP + CMP (R00516). Catalysed by uridine kinase: udk.
* CMP <=> CDP. ATP + CMP <=> ADP + CDP (R00512, EC 2.7.4.25). Catalysed by CMP/dCMP kinase: cmk (ECRM13514_1015).
* dCTP => dCMP. dCTP + H2O <=> dCMP + Diphosphate (R01668, EC 3.6.1.65). Catalysed by (d)CTP diphosphatase: ECRM13514_2257.
* dCMP => Deoxycytidine. dCMP + H2O <=> Deoxycytidine + Orthophosphate (R01664, EC 3.1.3.5, 3.1.3.89, 3.1.3.-). Catalysed by 5'-nucleotidase: nagD; 5'/3'-nucleotidase: surE; 5'-nucleotidase: ECRM13514_5192; 5'-deoxynucleotidase: yfbR; pyrimidine 5'-nucleotidase: yjjG; 5'-nucleotidase / UDP-sugar diphosphatase: ushA.
* dCMP <=> dCDP. ATP + dCMP <=> ADP + dCDP (R01665, EC 2.7.4.25). Catalysed by CMP/dCMP kinase: cmk.
* 2'-Deoxy-5-hydroxymethylcytidine-5'-diphosphate => 2'-Deoxy-5-hydroxymethylcytidine-5'-triphosphate. 2'-Deoxy-5-hydroxymethylcytidine-5'-diphosphate + ATP <=> 2'-Deoxy-5-hydroxymethylcytidine-5'-triphosphate + ADP (R00139, EC 2.7.4.6). Catalysed by nucleoside-diphosphate kinase: ndk.
* Deoxycytidine => Deoxyuridine. Deoxycytidine + H2O <=> Deoxyuridine + Ammonia (R02485, EC 3.5.4.5). Catalysed by cytidine deaminase: cdd (ECRM13514_2905).
* dCTP => dUTP. dCTP + H2O <=> dUTP + Ammonia (R02325, EC 3.5.4.13). Catalysed by dCTP deaminase: dcd (ECRM13514_2786).
* Cytidine => CMP. GTP + Cytidine <=> GDP + CMP (R00517, EC 2.7.1.48). Catalysed by uridine kinase: udk.
* Cytidine => CMP. dATP + Cytidine <=> dADP + CMP (R01548). Catalysed by uridine kinase: udk.
* Cytidine => Uridine. Cytidine + H2O <=> Uridine + Ammonia (R01878, EC 3.5.4.5). Catalysed by cytidine deaminase: cdd.
* Cytidine => CMP. dGTP + Cytidine <=> dGDP + CMP (R02091). Catalysed by uridine kinase: udk.
* Cytidine => Cytosine. Cytidine + H2O <=> Cytosine + D-Ribose (R02137, EC 3.2.2.8). Catalysed by pyrimidine-specific ribonucleoside hydrolase: rihA; ribosylpyrimidine nucleosidase: rihB; non-specific riboncleoside hydrolase: yaaF.
* Cytidine => CMP. dCTP + Cytidine <=> dCDP + CMP (R02371). Catalysed by uridine kinase: udk.
* Cytidine => CMP. dUTP + Cytidine <=> dUDP + CMP (R02372). Catalysed by uridine kinase: udk.
* CTP => dCTP. CTP + Formate <=> dCTP + CO2 + H2O (R11636, EC 1.1.98.6). Catalysed by ribonucleoside-triphosphate reductase (formate): nrdD.
* 5-Methylcytosine => Thymine. 5-Methylcytosine + H2O <=> Thymine + Ammonia (R01411, EC 3.5.4.1). Catalysed by cytosine/creatinine deaminase: codA.
* Pseudouridine => Pseudouridine 5'-phosphate. ATP + Pseudouridine <=> ADP + Pseudouridine 5'-phosphate (R03315, EC 2.7.1.83). Catalysed by pseudouridine kinase: yeiC (ECRM13514_2928).
* 2',3'-Cyclic UMP => 3'-UMP. 2',3'-Cyclic UMP + H2O <=> 3'-UMP (R03538, EC 3.1.4.16). Catalysed by 2',3'-cyclic-nucleotide 2'-phosphodiesterase / 3'-nucleotidase: cpdB (ECRM13514_5477).
* 3'-UMP => Uridine. 3'-UMP + H2O <=> Uridine + Orthophosphate (R01877, EC 3.1.3.6). Catalysed by 2',3'-cyclic-nucleotide 2'-phosphodiesterase / 3'-nucleotidase: cpdB; 5'/3'-nucleotidase: surE.
* 2',3'-Cyclic CMP => 3'-CMP. 2',3'-Cyclic CMP + H2O <=> 3'-CMP (R03929, EC 3.1.4.16). Catalysed by 2',3'-cyclic-nucleotide 2'-phosphodiesterase / 3'-nucleotidase: cpdB.
* 3'-CMP => Cytidine. 3'-CMP + H2O <=> Cytidine + Orthophosphate (R02370, EC 3.1.3.6). Catalysed by 2',3'-cyclic-nucleotide 2'-phosphodiesterase / 3'-nucleotidase: cpdB; 5'/3'-nucleotidase: surE.

Modules complete in this genome
* De novo pyrimidine biosynthesis, glutamine (+ PRPP) => UMP (M00051)
* Pyrimidine ribonucleotide biosynthesis, UMP => UDP/UTP,CDP/CTP (M00052)
* Deoxyribonucleotide biosynthesis, ADP/GDP/CDP/UDP => dATP/dGTP/dCTP/dUTP (M00053)
* Pyrimidine deoxyribonucleotide biosynthesis, UDP => dTTP (M00938)
* Pyrimidine degradation, uracil => 3-hydroxypropanoate (M00939)
